392021.5 (emmamglass/PATHGENN): Selenocompound metabolism
Organism: Rickettsia rickettsii str. 'Sheila Smith'
5 reactions and 12 genes.
The model file names no subsystems; reactions are grouped by the subsystem or pathway that their identifiers have in BiGG, VMH, KEGG or MetaCyc, so a group may be only a fragment of its pathway.
The model names genes by KEGG entries, such as msal:DSM43276_02439. These are probably homologs, not this organism's own genes.

reaction | equation | compartment | EC | gene rule | PMID
rxn32752_c: Hydrogen selenide:NADP+ oxidoreductase | Selenite + 3 NADPH + 4 H+ <=> Selenide + 3 H2O + 3 NADP | cytosol | 1.8.1.-, 1.8.1.9 | msal:DSM43276_02439 or ipo:Ilyop_2474 or sali:L593_11230 or rri:A1G_03485 or rri:A1G_03605 | -
rxn16213_c: methaneselenol:NADP+ oxidoreductase | Methylselenic acid + 2 NADPH + 3 H+ <=> Methaneselenol + 2 H2O + 2 NADP | cytosol | 1.8.1.9 | msal:DSM43276_02439 or ipo:Ilyop_2474 or sali:L593_11230 or rri:A1G_03485 or rri:A1G_03605 | -
rxn16206_c: 5-methyltetrahydropteroyltri-L-glutamate:L-selenohomocysteine Se-methyltransferase | 5-Methyltetrahydropteroyltri-L-glutamate + Selenohomocysteine <=> Tetrahydropteroyltri-L-glutamate + Selenomethionine | cytosol | 2.1.1.13, 2.1.1.14 | daa:AKL17_2636 | -
rxn06781_c: Selenomethionine:tRNAMet ligase (AMP-forming) | ATP + 2 H+ + Selenomethionine + tRNA(Met) <=> Selenomethionyl-tRNA(Met) + PPi + AMP | cytosol | 6.1.1.10 | rri:A1G_05810 | -
rxn23129_c: ATP:selenate adenylyltransferase | Selenate + ATP <=> PPi + Adenylylselenate | cytosol | 2.7.7.4 | bsym:CIT39_26695 or tdn:Suden_0158 or sno:Snov_3279 or bju:BJ6T_83700 or pmob:HG718_01310 | -